AGORA2 Bacillus megaterium QM B1551: Starch and sucrose metabolism
Organism: Bacillus megaterium QM B1551
15 reactions and 10 genes.

1. Alpha-Amylase, Extracellular (Strch1 -> Strch2) (AMY1e)
   8 Water + starch, structure 1 (1,6-{7[1,4-Glc], 4[1,4-Glc]}) -> 8 D-glucose + starch, structure 2 (1,6-{2[1,4-Glc], [1,4-Glc]})  (extracellular space)
   MetaNetX MNXR95832

2. Oligo-1, 6-Glucosidase (Strch2 ->Strch3), Extracellular (O16G2e)
   Water + starch, structure 2 (1,6-{2[1,4-Glc], [1,4-Glc]}) -> D-glucose + Maltose  (extracellular space)
   MetaNetX MNXR102084

3. Alpha-Amylase, Extracellular (Glygn2 -> Glygn4) (AMY2e)
   glycogen, structure 2 (glycogenin-1,6-{7[1,4-Glc], 4[1,4-Glc]}) + 8 Water -> 8 D-glucose + glycogen, structure 4 (glycogenin-1,6-{2[1,4-Glc], [1,4-Glc]})  (extracellular space)
   MetaNetX MNXR95833

4. Oligo-1, 6-Glucosidase (Glygn4 -> Glygn5), Extracellular (O16G1e)
   glycogen, structure 4 (glycogenin-1,6-{2[1,4-Glc], [1,4-Glc]}) + Water -> D-glucose + glycogen, structure 5 (glycogenin-2[1,4-Glc])  (extracellular space)
   MetaNetX MNXR102083

5. Glucoamylase, Extracellular (Glygn5 -> Malt) (GAMYe)
   glycogen, structure 5 (glycogenin-2[1,4-Glc]) + Water -> Tyr-194 of apo-glycogenin protein (primer for glycogen synthesis) + Maltose  (extracellular space)
   MetaNetX MNXR100033

6. 1,4-beta-D-Glucan glucohydrolase (BGLA), EC 3.2.1.21
   cellobiose + Water -> 2 D-glucose  (cytosol)
   Genes: BMQ_RS07805
   MetaNetX MNXR6106

7. beta-glucosidase (methyl-alpha-D-glucoside) (MADGBG), EC 3.2.1.21
   Water + alpha-Methyl-D-glucoside <-> D-glucose + methanol  (cytosol)
   Genes: BMQ_RS07805
   MetaNetX MNXR94312

8. beta-glucosidase (MBDGBG), EC 3.2.1.21
   Water + beta-Methylglucoside <-> D-glucose + methanol  (cytosol)
   Genes: BMQ_RS07805
   MetaNetX MNXR94313

9. beta-fructofuranosidase (FFSD), EC 3.2.1.26
   Water + Sucrose 6-phosphate -> D-Fructose + D-Glucose 6-phosphate  (cytosol)
   Genes: BMQ_RS07690 or BMQ_RS18605 or BMQ_RS07730
   MetaNetX MNXR82862

10. glycogen synthase (ADPGlc) (GLCS1), EC 2.4.1.21
   ADP alpha-D-glucoside(2-) -> ADP + Glycogen + proton  (cytosol)
   Genes: BMQ_RS23650
   MetaNetX MNXR80378

11. glycogen phosphorylase (GLCP)
   Glycogen + hydrogenphosphate -> D-Glucose 1-phosphate  (cytosol)
   Genes: BMQ_RS23645
   MetaNetX MNXR93939

12. Alpha-Glucosidase (MALT), EC 3.2.1.20
   Water + Maltose -> 2 D-glucose  (cytosol)
   Genes: BMQ_RS16565 or BMQ_RS07010
   KEGG R00028; MetaNetX MNXR101350

13. maltose-6-phosphate hydrolase (MALT6PH), EC 3.2.1.122
   Water + Maltose 6-phosphate -> D-Glucose 6-phosphate + D-glucose  (cytosol)
   MetaNetX MNXR93691

14. maltose O-acetyltransferase (MALTATr), EC 2.3.1.79
   Acetyl-CoA + Maltose <-> Acetyl-maltose + Coenzyme A  (cytosol)
   Genes: BMQ_RS11285
   MetaNetX MNXR3392

15. trehalose-6-phosphate hydrolase (TRE6PH), EC 3.2.1.93
   Water + alpha,alpha-Trehalose 6-phosphate -> D-Glucose 6-phosphate + D-glucose  (cytosol)
   Genes: BMQ_RS04735
   MetaNetX MNXR93690